One subsystem of Alcanivorax-pacificus (paromita98/RECONSTRUCTION-OF-GENOME-SCALE-METABOLIC-MODEL), a genome-scale metabolic model of Isoalcanivorax pacificus: 16 reactions and 7 genes.

1. L-Leucine:2-oxoglutarate aminotransferase, EC 2.6.1.42
   2-Oxoglutarate + L-Leucine <-> L-Glutamate + 4MOP  (cytosol)

2. L-Valine:2-oxoglutarate aminotransferase, EC 2.6.1.42
   2-Oxoglutarate + L-Valine <-> L-Glutamate + 3-Methyl-2-oxobutanoate  (cytosol)

3. L-Isoleucine:2-oxoglutarate aminotransferase, EC 2.6.1.42
   2-Oxoglutarate + L-Isoleucine <-> L-Glutamate + 3MOP  (cytosol)

4. 2,3-Dihydroxy-3-methylbutanoate hydro-lyase, EC 4.2.1.9
   2,3-Dihydroxy-isovalerate -> H2O + 3-Methyl-2-oxobutanoate  (cytosol)
   Genes: NZ_CP004387_1_466888_465050

5. (R)-2-Methylmalate hydro-lyase, EC 4.2.1.35
   D-Citramalate <-> H2O + Citraconate  (cytosol)
   Genes: NZ_CP004387_1_1825305_1826708 and NZ_CP004387_1_1826729_1827367

6. (R)-2,3-Dihydroxy-3-methylbutanoate hydro-lyase, EC 4.2.1.9
   (2R)-2,3-dihydroxy-3-methylbutanoate -> H2O + 3-Methyl-2-oxobutanoate  (cytosol)
   Genes: NZ_CP004387_1_466888_465050

7. pyruvate:pyruvate acetaldehydetransferase (decarboxylating), EC 2.2.1.6, 4.1.3.18
   H+ + 2 Pyruvate -> CO2 + ALCTT  (cytosol)
   Genes: (NZ_CP004387_1_1315113_1313485 or NZ_CP004387_1_705470_707179) and NZ_CP004387_1_707182_707664

8. 2-Acetolactate pyruvate-lyase (carboxylating), EC 2.2.1.6, 4.1.3.18
   ALCTT + TPP <-> Pyruvate + 2-Hydroxyethyl-ThPP  (cytosol)
   Genes: (NZ_CP004387_1_1315113_1313485 or NZ_CP004387_1_705470_707179) and NZ_CP004387_1_707182_707664

9. pyruvate:thiamin diphosphate acetaldehydetransferase (decarboxylating), EC 1.2.4.1
   H+ + Pyruvate + TPP -> CO2 + 2-Hydroxyethyl-ThPP  (cytosol)
   Genes: (NZ_CP004387_1_1315113_1313485 or NZ_CP004387_1_705470_707179) and NZ_CP004387_1_707182_707664

10. (S)-2-Aceto-2-hydroxybutanoate pyruvate-lyase (carboxylating), EC 2.2.1.6, 4.1.3.18
   2-Hydroxyethyl-ThPP + 2-Oxobutyrate <-> TPP + 2-Aceto-2-hydroxybutanoate  (cytosol)
   Genes: (NZ_CP004387_1_1315113_1313485 or NZ_CP004387_1_705470_707179) and NZ_CP004387_1_707182_707664

11. (S)-2-Acetolactate pyruvate-lyase (carboxylating), EC 2.2.1.6, 4.1.3.18
   TPP + (2S)-2-hydroxy-2-methyl-3-oxobutanoate <-> Pyruvate + 2-Hydroxyethyl-ThPP  (cytosol)
   Genes: (NZ_CP004387_1_1315113_1313485 or NZ_CP004387_1_705470_707179) and NZ_CP004387_1_707182_707664

12. pyruvate:2-oxobutanoate acetaldehydetransferase (decarboxylating), EC 2.2.1.6, 4.1.3.18
   H+ + Pyruvate + 2-Oxobutyrate -> CO2 + 2-Aceto-2-hydroxybutanoate  (cytosol)
   Genes: (NZ_CP004387_1_1315113_1313485 or NZ_CP004387_1_705470_707179) and NZ_CP004387_1_707182_707664

13. ketol-acid reductoisomerase (2-Acetolactate), EC 1.1.1.86, 1.1.1.89
   H+ + NADPH + 2-Aceto-2-hydroxybutanoate <-> NADP + 2,3-Dihydroxy-3-methylvalerate  (cytosol)
   Genes: NZ_CP004387_1_730089_731102

14. (R)-2,3-Dihydroxy-3-methylpentanoate hydro-lyase, EC 4.2.1.9
   2,3-Dihydroxy-3-methylvalerate -> H2O + 3MOP  (cytosol)
   Genes: NZ_CP004387_1_466888_465050

15. dihydroxy-acid dehydratase (2,3-dihydroxy-3-methylpentanoate), EC 4.2.1.9
   2,3-Dihydroxy-3-methylvalerate -> H2O + (R)-2-Oxo-3-methylpentanoate  (cytosol)
   Genes: NZ_CP004387_1_466888_465050

16. pyruvate:pyruvate acetaldehydetransferase (decarboxylating), EC 2.2.1.6, 4.1.3.18
   H+ + 2 Pyruvate -> CO2 + (2S)-2-hydroxy-2-methyl-3-oxobutanoate  (cytosol)
   Genes: (NZ_CP004387_1_1315113_1313485 or NZ_CP004387_1_705470_707179) and NZ_CP004387_1_707182_707664

Genes: NZ_CP004387_1_1315113_1313485, NZ_CP004387_1_705470_707179, NZ_CP004387_1_707182_707664, NZ_CP004387_1_466888_465050, NZ_CP004387_1_1825305_1826708, NZ_CP004387_1_1826729_1827367, NZ_CP004387_1_730089_731102

Subsystem: L-isoleucine biosynthesis II